Streptomycin biosynthesis - Corynebacterium glutamicum ATCC 13032 (Kyowa Hakko)
KEGG pathway cgl00521
Organism: Corynebacterium glutamicum ATCC 13032 (Kyowa Hakko) (Prokaryotes > Bacteria > Actinomycetota > Corynebacterium)
The steps and any description are KEGG's general ones. This genome's genes are matched to them by orthology.
Class: Metabolism > Biosynthesis of other secondary metabolites

## dTDP-L-Rha biosynthesis, Glc-1P => dTDP-L-Rha (module M00793, complete in this genome)
(1) D-Glucose 1-phosphate => dTDP-glucose. dTTP + D-Glucose 1-phosphate <=> Diphosphate + dTDP-glucose (R02328, EC 2.7.7.24). Catalysed by glucose-1-phosphate thymidylyltransferase: Cgl0332.
(2) dTDP-glucose => dTDP-4-oxo-6-deoxy-D-glucose. dTDP-glucose <=> dTDP-4-oxo-6-deoxy-D-glucose + H2O (R06513, EC 4.2.1.46). Catalysed by dTDP-glucose 4,6-dehydratase: Cgl0334.
(3) dTDP-4-oxo-6-deoxy-D-glucose <=> dTDP-4-dehydro-beta-L-rhamnose (R06514, EC 5.1.3.13). Catalysed by dTDP-4-dehydrorhamnose 3,5-epimerase: Cgl0333.
(4) dTDP-4-dehydro-beta-L-rhamnose => dTDP-L-rhamnose. dTDP-L-rhamnose + NADP+ <=> dTDP-4-dehydro-beta-L-rhamnose + NADPH + H+ (R02777, EC 1.1.1.133). Catalysed by dTDP-4-dehydrorhamnose reductase: Cgl0333.

## Further reactions
* D-Glucose 1-phosphate <=> D-Glucose 6-phosphate (R08639, EC 5.4.2.2). Catalysed by phosphoglucomutase: Cgl2541.
* D-Glucose 6-phosphate <=> 1D-myo-Inositol 3-phosphate (R07324, EC 5.5.1.4). Catalysed by myo-inositol-1-phosphate synthase: Cgl2996.
* 1D-myo-Inositol 3-phosphate => myo-Inositol. 1D-myo-Inositol 3-phosphate + H2O <=> myo-Inositol + Orthophosphate (R01187, EC 3.1.3.25). Catalysed by myo-inositol-1(or 4)-monophosphatase: Cgl1909, Cgl2095.
* myo-Inositol => 2,4,6/3,5-Pentahydroxycyclohexanone. myo-Inositol + NAD+ <=> 2,4,6/3,5-Pentahydroxycyclohexanone + NADH + H+ (R01183, EC 1.1.1.18). Catalysed by myo-inositol 2-dehydrogenase / D-chiro-inositol 1-dehydrogenase: Cgl0164, Cgl2110, Cgl3062, Cgl3063.
* D-Glucose => D-Glucose 6-phosphate. ATP + D-Glucose <=> ADP + D-Glucose 6-phosphate (R00299, EC 2.7.1.2). Catalysed by glucokinase: Cgl2185, Cgl2647.

## Modules complete in this genome
* dTDP-L-Rha biosynthesis, Glc-1P => dTDP-L-Rha (M00793)
